Brevundimonas-naejangsanensis (paromita98/RECONSTRUCTION-OF-GENOME-SCALE-METABOLIC-MODEL): iso-bile acids biosynthesis I
Organism: Brevundimonas naejangsanensis
8 reactions.

reaction | equation | compartment | EC | gene rule | PMID
3alpha-Hydroxy-5beta-cholanate:NAD+ oxidoreductase | NAD + Lithocholate ⇌ H+ + NADH + 3-Oxo-5beta-cholanate | cytosol | 1.1.1.52 | - | -
3beta-hydroxycholanate 3-dehydrogenase (NAD+) forming isoLCA | NAD + Isolithocholate ⇌ H+ + NADH + 3-Oxo-5beta-cholanate | cytosol | 1.1.1.391 | - | -
3,7,12-trioxo-5beta-cholanate dehydrogenase | NAD + Cholate ⇌ H+ + NADH + (5beta,7alpha,12alpha)-7,12-dihydroxy-3-oxocholan-24-oate | cytosol | 1.1.1.52 | - | -
3beta-hydroxysteroid dehydrogenase | H+ + NADH + (5beta,7alpha,12alpha)-7,12-dihydroxy-3-oxocholan-24-oate ⇌ NAD + (3beta,5beta,7alpha,12alpha)-3,7,12-trihydroxycholan-24-oate | cytosol | 1.1.1.391 | - | -
3beta-hydroxycholanate 3-dehydrogenase (NAD+) forming isoDCA | NAD + 3beta,12alpha-dihydroxy-5beta-cholan-24-oate ⇌ H+ + NADH + (5beta,12alpha)-12-hydroxy-3-oxocholan-24-oate | cytosol | - | - | -
3alpha-hydroxycholanate dehydrogenase (NAD+) utilizing DCA | NAD + Deoxycholate ⇌ H+ + NADH + (5beta,12alpha)-12-hydroxy-3-oxocholan-24-oate | cytosol | 1.1.1.52 | - | -
3-alpha hydroxysteroid dehydrogenase, NAD+ dependent | NAD [cytosol] + Cholate [extracellular space] ⇌ H+ [cytosol] + NADH [cytosol] + (5beta,7alpha,12alpha)-7,12-dihydroxy-3-oxocholan-24-oate [extracellular space] | several | 1.1.1.52 | - | -
3-beta hydroxysteroid dehydrogenase, NAD+ dependent | H+ [cytosol] + NADH [cytosol] + (5beta,7alpha,12alpha)-7,12-dihydroxy-3-oxocholan-24-oate [extracellular space] ⇌ NAD [cytosol] + (3beta,5beta,7alpha,12alpha)-3,7,12-trihydroxycholan-24-oate [extracellular space] | several | 1.1.1.391 | - | -